lactis_quercetin (AndrasHartmann/OptPipe): Amino Acid Metabolism
Organism: Lactococcus lactis
51 reactions and 41 genes.

1. 2 hydroxy 3 methylbutanoate dehydrogenase
   3 Methyl 2 oxobutanoate + H + Nicotinamide adenine dinucleotide reduced <-> 2 hydroxy 3 methyl butanoate + NAD+  (cytoplasm)
   Genes: llmg_1131

2. 2 hydroxy 3 methylpentanoate dehydrogenase
   S 3 Methyl 2 oxopentanoate + H + Nicotinamide adenine dinucleotide reduced <-> 2 hydroxy 3 methyl pentanoate + NAD+  (cytoplasm)
   Genes: llmg_1131

3. 3 methyl 2 oxopentanoate decarboxylase, EC 4.1.1.72
   S 3 Methyl 2 oxopentanoate + H -> 2_Methylbutanal + CO2  (cytoplasm)

4. 2 methylbutanal dehydrogenase acid forming
   2_Methylbutanal + H2O + NAD+ <-> 2 methyl butanoic acid + 2 H + Nicotinamide adenine dinucleotide reduced  (cytoplasm)

5. 2 methylbutanoic acid transport H symport
   2 methyl butanoic acid [cytoplasm] + H [cytoplasm] <-> 2 methyl butanoic acid [extracellular] + H [extracellular]

6. 2 methylbutanal transport
   2_Methylbutanal [cytoplasm] <-> 2_Methylbutanal [extracellular]

7. 2 oxoglutarate transport inout via proton symport
   2_Oxoglutarate [extracellular] + H [extracellular] <-> 2_Oxoglutarate [cytoplasm] + H [cytoplasm]

8. acetyldiaminopimelate transaminase
   2_Oxoglutarate + N6 Acetyl LL 2 6 diaminoheptanedioate + H <-> N Acetyl L 2 amino 6 oxopimelate + L_Glutamate  (cytoplasm)

9. aspartate transaminase
   4 Hydroxy L glutamate + 2_Oxoglutarate <-> D 4 Hydroxy 2 oxoglutarate + L_Glutamate  (cytoplasm)
   Genes: llmg_2019

10. aspartate transaminase
   2_Oxoglutarate + L_Cysteine + H <-> L_Glutamate + Mercaptopyruvate  (cytoplasm)
   Genes: llmg_2019

11. aspartate transaminase
   2_Oxoglutarate + L_Tyrosine <-> 3 4 Hydroxyphenyl pyruvate + L_Glutamate  (cytoplasm)
   Genes: llmg_0066 or llmg_2019

12. tyrosine transaminase, EC 2.6.1.1, 2.6.1.5, 2.6.1.57
   2_Oxoglutarate + L_Tyrosine <-> 3 4 Hydroxyphenyl pyruvate + L_Glutamate  (cytoplasm)
   Genes: llmg_1298

13. aspartate transaminase
   2_Oxoglutarate + L_Phenylalanine <-> L_Glutamate + Phenylpyruvate  (cytoplasm)
   Genes: llmg_0066 or llmg_2019

14. glutamate 5 kinase, EC 2.7.2.11
   ATP + L_Glutamate -> ADP + L Glutamate 5 phosphate  (cytoplasm)
   Genes: llmg_0885

15. leucine transaminase, EC 2.6.1.42, 2.6.1.6, 2.6.1.67
   2_Oxoglutarate + L_Leucine <-> 4 Methyl 2 oxopentanoate + L_Glutamate  (cytoplasm)
   Genes: llmg_1181

16. L 2 hydroxyisocaproate dehydrogenase
   4 Methyl 2 oxopentanoate + H + Nicotinamide adenine dinucleotide reduced <-> L 2 hydroxyisocaproate + NAD+  (cytoplasm)
   Genes: llmg_1131

17. 2 oxoisovalerate dehydrogenase acylating 4 methyl 2 oxopentaoate
   4 Methyl 2 oxopentanoate + Coenzyme_A + NAD+ <-> CO2 + Isovaleryl_CoA + Nicotinamide adenine dinucleotide reduced  (cytoplasm)
   Genes: (llmg_0073 and llmg_0074) and llmg_0072 and llmg_0071 Closed in the default model.

18. isovaleryl coa phosphotransacetylation
   Isovaleryl_CoA + Phosphate -> Coenzyme_A + isovaleryl_phosphate  (cytoplasm)
   Genes: llmg_0763

19. 2 oxoisovalerate dehydrogenase acylating 3 methyl 2 oxobutanoate, EC 1.2.1.25
   3 Methyl 2 oxobutanoate + Coenzyme_A + NAD+ -> CO2 + Isobutyryl_CoA + Nicotinamide adenine dinucleotide reduced  (cytoplasm)
   Genes: (llmg_0073 and llmg_0074) and llmg_0072 and llmg_0071 Closed in the default model.

20. isobutyryl phosphotransacetylase
   Isobutyryl_CoA + Phosphate -> Coenzyme_A + isobutyryl_phosphate  (cytoplasm)
   Genes: llmg_0763

21. 2 oxoisovalerate dehydrogenase acylating 3 methyl 2 oxopentanoate, EC 1.2.1, 1.2.1.25
   S 3 Methyl 2 oxopentanoate + Coenzyme_A + NAD+ -> 2 Methylbutanoyl CoA + CO2 + Nicotinamide adenine dinucleotide reduced  (cytoplasm)
   Genes: (llmg_0073 and llmg_0074) and llmg_0072 and llmg_0071 Closed in the default model.

22. 2 oxobutanoyl coa phosphotransacetylation
   2 Methylbutanoyl CoA + Phosphate -> 2 methylbutanoyl p + Coenzyme_A  (cytoplasm)
   Genes: llmg_0763

23. 2 methylbutanoyl p acyl kinase
   2 methylbutanoyl p + ADP -> 2 methyl butanoic acid + ATP  (cytoplasm)
   Genes: llmg_2288 or llmg_2289

24. isobutyryl p acyl kinase
   ADP + isobutyryl_phosphate -> 2 methylpropanoic acid + ATP  (cytoplasm)
   Genes: llmg_2288 or llmg_2289

25. 2 methylpropanoic acid transport H symport
   2 methylpropanoic acid [cytoplasm] + H [cytoplasm] <-> 2 methylpropanoic acid [extracellular] + H [extracellular]

26. isovaleryl p acyl kinase
   ADP + isovaleryl_phosphate -> 3 methylbutanoic acid + ATP  (cytoplasm)
   Genes: llmg_2288 or llmg_2289

27. Phenylpyruvate decarboxylase
   H + Phenylpyruvate -> CO2 + Phenylacetaldehyde  (cytoplasm)
   Genes: llmg_2197

28. phenylpyruvate oxidation chemical
   O2 + Phenylpyruvate -> Benzaldehyde + H + Oxalate  (cytoplasm)

29. L alanine transport inout via proton symport
   L_Alanine [extracellular] + H [extracellular] <-> L_Alanine [cytoplasm] + H [cytoplasm]
   Genes: llmg_0375 or llmg_0376

30. anthranilate synthase
   Chorismate + L_Glutamine -> Anthranilate + L_Glutamate + H + Pyruvate  (cytoplasm)
   Genes: llmg_1030 and llmg_1031

31. anthranilate phosphoribosyltransferase, EC 2.4.2.18
   Anthranilate + 5 Phospho alpha D ribose 1 diphosphate -> Diphosphate + N 5 Phospho D ribosyl anthranilate  (cytoplasm)
   Genes: llmg_1032

32. phosphoribosylanthranilate isomerase, EC 5.3.1.24
   N 5 Phospho D ribosyl anthranilate <-> 1 2 Carboxyphenylamino 1 deoxy D ribulose 5 phosphate  (cytoplasm)
   Genes: llmg_1039

33. indole 3 glycerol phosphate synthase, EC 4.1.1.48
   1 2 Carboxyphenylamino 1 deoxy D ribulose 5 phosphate + H -> C 3 Indolyl glycerol 3 phosphate + CO2 + H2O  (cytoplasm)
   Genes: llmg_1038

34. tryptophan synthase indoleglycerol phosphate, EC 4.2.1.20
   C 3 Indolyl glycerol 3 phosphate + L_Serine -> Glyceraldehyde 3 phosphate + H2O + L_Tryptophan  (cytoplasm)
   Genes: llmg_1041 and llmg_1042

35. Tryptophanyl tRNA synthetase, EC 6.1.1.2
   ATP + tRNA Trp + L_Tryptophan -> AMP + H + Diphosphate + L Tryptophanyl tRNA Trp  (cytoplasm)
   Genes: llmg_0079

36. Aspartyl tRNA synthetase, EC 6.1.1.12, 6.1.1.23
   L_Aspartate + ATP + tRNA Asp -> AMP + L Aspartyl tRNA Asp + H + Diphosphate  (cytoplasm)
   Genes: llmg_2215

37. chorismate mutase, EC 5.4.99.5
   Chorismate -> Prephenate  (cytoplasm)
   Genes: llmg_2481

38. 3 dehydroquinate synthase, EC 4.2.3.4
   2 Dehydro 3 deoxy D arabino heptonate 7 phosphate -> 3_Dehydroquinate + Phosphate  (cytoplasm)
   Genes: llmg_1938

39. imidazoleglycerol phosphate dehydratase, EC 4.2.1.19
   D erythro 1 Imidazol 4 yl glycerol 3 phosphate + H -> H2O + 3 Imidazol 4 yl 2 oxopropyl phosphate  (cytoplasm)
   Genes: llmg_1294

40. Leucyl tRNA synthetase, EC 6.1.1.4
   ATP + L_Leucine + tRNA Leu -> AMP + H + L Leucyl tRNA Leu + Diphosphate  (cytoplasm)
   Genes: llmg_1741

41. O Acetyl L homoserine acetate lyase adding methanethiol
   O Acetyl L homoserine + Hydrogen_sulfide <-> Acetate + H + L_Homocysteine  (cytoplasm)
   Genes: llmg_0091

42. methionine adenosyltransferase, EC 2.5.1.6
   ATP + H2O + L_Methionine -> S Adenosyl L methionine + Phosphate + Diphosphate  (cytoplasm)
   Genes: llmg_2160

43. ribosylhomocysteinase
   H2O + S Ribosyl L homocysteine -> L_Homocysteine + D_Ribose  (cytoplasm)

44. L serine deaminase, EC 4.3.1.15, 4.3.1.17, 4.3.1.19
   L_Serine -> Ammonium + Pyruvate  (cytoplasm)
   Genes: llmg_1732 and llmg_1733

45. shikimate kinase, EC 2.7.1.71
   ATP + Shikimate -> ADP + H + Shikimate 5 phosphate  (cytoplasm)
   Genes: llmg_1925

46. threonine synthase, EC 4.2.3.1
   H2O + O Phospho L homoserine -> Phosphate + L_Threonine  (cytoplasm)
   Genes: llmg_2387

47. threonine aldolase, EC 4.1.2.48, 4.1.2.5
   L_Threonine <-> Acetaldehyde + Glycine  (cytoplasm)
   Genes: llmg_0563

48. L threonine deaminase, EC 4.3.1.19
   L_Threonine -> 2_Oxobutanoate + Ammonium  (cytoplasm)
   Genes: llmg_1278 or llmg_1279 or llmg_1276

49. Threonyl tRNA synthetase, EC 6.1.1.3
   ATP + L_Threonine + tRNA Thr -> AMP + H + Diphosphate + L Threonyl tRNA Thr  (cytoplasm)
   Genes: llmg_2169

50. tryptophan synthase indole, EC 4.2.1.122, 4.2.1.20
   Indole + L_Serine -> H2O + L_Tryptophan  (cytoplasm)
   Genes: llmg_1041 and llmg_1042

51. Tyrosyl tRNA synthetase, EC 6.1.1.1
   ATP + tRNA Tyr + L_Tyrosine -> AMP + H + Diphosphate + L Tyrosyl tRNA Tyr  (cytoplasm)
   Genes: llmg_0401

Genes: llmg_1131, llmg_2288, llmg_2289, llmg_0375, llmg_0376, llmg_1032, llmg_1030, llmg_1031, llmg_2019, llmg_0066, llmg_2215, llmg_2481, llmg_1938, llmg_0885, llmg_1294, llmg_1038, llmg_1181, llmg_1741, llmg_0091, llmg_2160, llmg_0073, llmg_0074, llmg_0072, llmg_0071, llmg_2197, llmg_1039, llmg_0763, llmg_1732, llmg_1733, llmg_1925, llmg_0563, llmg_1278, llmg_1279, llmg_1276, llmg_2387, llmg_2169, llmg_1041, llmg_1042, llmg_0079, llmg_1298, llmg_0401